Cardiolipin Biosynthesis CL(i-13:0/i-13:0/a-13:0/18:2(9Z,11Z))[rac] (SMP0496264)

Organism: Mus musculus
Category: Metabolite Pathway / Metabolic

Reactions among these elements
1. Dihydroxyacetone phosphate + NADH => Glycerol 3-phosphate + NAD; enzyme: Glycerol-3-phosphate dehydrogenase [NAD(+)], cytoplasmic (Gpd1)
2. Isotridecanoyl-CoA + Glycerol 3-phosphate => Coenzyme A + LysoPA(i-13:0/0:0); enzyme: Glycerol-3-phosphate acyltransferase
3. LysoPA(i-13:0/0:0) + Isotridecanoyl-CoA => PA(i-13:0/i-13:0) + Coenzyme A; enzyme: 1-Acyl-sn-glycerol-3-phosphate acyltransferase epsilon
4. Cytidine triphosphate + PA(i-13:0/i-13:0) => Pyrophosphate + CDP-DG(i-13:0/i-13:0); enzyme: Phosphatidate cytidylyltransferase 2
5. CDP-DG(i-13:0/i-13:0) + Glycerol 3-phosphate => PGP(i-13:0/i-13:0) + Cytidine monophosphate; enzyme: CDP-diacylglycerol--glycerol-3-phosphate 3-phosphatidyltransferase, mitochondrial

Proteins
Glycerol-3-phosphate dehydrogenase [NAD(+)], cytoplasmic (Gpd1, P13707); Glycerol-3-phosphate dehydrogenase [NAD(+)], cytoplasmic (Gpd1, Q5DTS5); 1-Acyl-sn-glycerol-3-phosphate acyltransferase epsilon (Agpat5, Q9D1E8); 1-acyl-sn-glycerol-3-phosphate acyltransferase epsilon (Agpat5, Q8CGN6); Phosphatidate cytidylyltransferase 2 (Cds2, Q99L43); Phosphatidate cytidylyltransferase 2 (Cds2, Q6NSU1); CDP-diacylglycerol--glycerol-3-phosphate 3-phosphatidyltransferase, mitochondrial (Pgs1, Q8BHF7); CDP-diacylglycerol--glycerol-3-phosphate 3-phosphatidyltransferase, mitochondrial (Pgs1, Q8R4R7); Phosphatidylglycerophosphatase and protein-tyrosine phosphatase 1 (Ptpmt1, Q66GT5); Phosphatidylglycerophosphatase and protein-tyrosine phosphatase 1 (Ptpmt1, Q9D622); Glycerol-3-phosphate acyltransferase; Cardiolipin synthase

Genes in the diagram
Gpam, Crls1

Metabolites
CDP-DG(a-13:0/18:2(9Z,11Z)); CDP-DG(i-13:0/i-13:0); Coenzyme A; Cytidine monophosphate; Cytidine triphosphate; Dihydroxyacetone phosphate; Glycerol 3-phosphate; Hydrogen Ion; Isotridecanoyl-CoA; LysoPA(i-13:0/0:0); NAD; NADH; PA(i-13:0/i-13:0); PG(16:0/16:0); PGP(i-13:0/i-13:0); Phosphate; Pyrophosphate; Water

Summary
Cardiolipin (CL) is an important component of the inner mitochondrial membrane where it constitutes about 20% of the total lipid composition. It is essential for the optimal function of numerous enzymes that are involved in mitochondrial energy metabolism (Wikipedia). Cardiolipin biosynthesis occurs mainly in the mitochondria, but there also exists an alternative synthesis route for CDP-diacylglycerol that takes place in the endoplasmic reticulum. This second route may supplement this pathway. All membrane-localized enzymes are coloured dark green in the image. First, dihydroxyacetone phosphate (or glycerone phosphate) from glycolysis is used by the cytosolic enzyme glycerol-3-phosphate dehydrogenase [NAD(+)] to synthesize sn-glycerol 3-phosphate. Second, the mitochondrial outer membrane enzyme glycerol-3-phosphate acyltransferase esterifies an acyl-group to the sn-1 position of sn-glycerol 3-phosphate to form 1-acyl-sn-glycerol 3-phosphate (lysophosphatidic acid or LPA). Third, the enzyme 1-acyl-sn-glycerol-3-phosphate acyltransferase converts LPA into phosphatidic acid (PA or 1,2-diacyl-sn-glycerol 3-phosphate) by esterifying an acyl-group to the sn-2 position of the glycerol backbone. PA is then transferred to the inner mitochondrial membrane to continue cardiolipin synthesis. Fourth, magnesium-dependent phosphatidate cytidylyltransferase catalyzes the conversion of PA into CDP-diacylglycerol. Fifth, CDP-diacylglycerol--glycerol-3-phosphate 3-phosphatidyltransferase synthesizes phosphatidylglycerophosphate (PGP). Sixth, phosphatidylglycerophosphatase and protein-tyrosine phosphatase dephosphorylates PGP to form phosphatidylglycerol (PG). Last, cardiolipin synthase catalyzes the synthesis of cardiolipin by transferring a phosphatidyl group from a second CDP-diacylglycerol to PG. It requires a divalent metal cation cofactor.

References
PMID 3027100, PMID 3755721, PMID 3015943, PMID 1721057, PMID 16682971, PMID 16141072